Retinol metabolism in Candidatus Kinetoplastibacterium crithidii TCC036E
Subsystem of Path2Models BMID000000142795, a genome-scale metabolic model of Candidatus Kinetoplastibacterium crithidii TCC036E. It holds 2 reactions and 1 gene.
The model assigns no subsystems; reactions are grouped by the KEGG pathway of their KEGG reaction, so a group may be only a fragment of its pathway. Arrows are two-way because the pipeline did not curate directions.

1. retinol:NAD+ oxidoreductase, EC 1.1.1.1, 1.1.1.105
   H(+) + NADH(2-) + retinal <-> all-trans-retinol + NAD(+)  (intracellular)
   Genes: CDEE_0616

2. retinol: NADP+ oxidoreductase, EC 1.1.1.-, 1.1.1.105, 1.1.1.300
   H(+) + retinal + NADPH <-> all-trans-retinol + NADP(+)  (intracellular)
   Genes: CDEE_0616